Pentose phosphate pathway in Bacillus cereus m1550
Subsystem of AGORA2 Bacillus cereus m1550, a genome-scale metabolic model of Bacillus cereus m1550, version 2.01. It holds 23 reactions and 36 genes.

reaction | equation | compartment | EC | gene rule | PMID
Deoxyribokinase | ATP + 2-deoxy-D-ribose => 2-deoxy-D-ribose 5-phosphate(2-) + ADP + H+ | cytosol | 2.7.1.15 | BCERE0011_RS03075 or WP_001132860.1 | -
2-Deoxy-D-ribose-5-phosphate acetaldehyde-lyase | 2-deoxy-D-ribose 5-phosphate(2-) <=> Acetaldehyde + Glyceraldehyde 3-phosphate | cytosol | 4.1.2.4 | BCERE0011_RS09150 | -
Transaldolase | Glyceraldehyde 3-phosphate + Sedoheptulose 7-phosphate <=> D-Erythrose 4-phosphate + D-Fructose 6-phosphate | cytosol | 2.2.1.2 | 526969.3.293_41.peg or 526969.3.3201_41.peg | -
Sedoheptulose 1,7-bisphosphate D-glyceraldehyde-3-phosphate-lyase | Sedoheptulose 1,7-bisphosphate <=> Dihydroxyacetone phosphate + D-Erythrose 4-phosphate | cytosol | 4.1.2.13 | BCERE0011_RS25670 | -
Transketolase | D-Erythrose 4-phosphate + D-xylulose 5-phosphate(2-) <=> D-Fructose 6-phosphate + Glyceraldehyde 3-phosphate | cytosol | 2.2.1.1 | 526969.3.3199_42.peg or 526969.3.3442_42.peg | -
D-xylulose-5-phosphate:thiamin diphosphate glycolaldehydetransferase | H+ + Thiamine diphosphate + D-xylulose 5-phosphate(2-) <=> alpha,beta-Dihydroxyethyl-ThDP + Glyceraldehyde 3-phosphate | cytosol | - | WP_000366452.1 | -
Transketolase | alpha-D-Ribose 5-phosphate + D-xylulose 5-phosphate(2-) <=> Glyceraldehyde 3-phosphate + Sedoheptulose 7-phosphate | cytosol | 2.2.1.1 | 526969.3.3199_42.peg or 526969.3.3442_42.peg | -
ATPSedoheptulose 7-phosphate 1-phosphotransferase | ATP + Sedoheptulose 7-phosphate => ADP + H+ + Sedoheptulose 1,7-bisphosphate | cytosol | 2.7.1.11 | BCERE0011_RS22385 or (WP_000148218.1 or BCERE0011_RS00050 or BCERE0011_RS00045) | -
2-Deoxy-D-Ribose 1-Phosphate 1, 5-Phosphomutase Ec:5.4.2.7 | 2-Deoxy-D-ribose 1-phosphate <=> 2-deoxy-D-ribose 5-phosphate(2-) | cytosol | 5.4.2.7 | (WP_001046079.1 or BCERE0011_RS19140) or (WP_000902142.1 or BCERE0011_RS10345) | -
beta-D-Glucose-6-phosphateNADP+ 1-oxoreductase | beta-D-glucose 6-phosphate + NADP+ <=> 6-phospho-D-glucono-1,5-lactone + H+ + NADPH | cytosol | 1.1.1.49 | 526969.3.3198_46.peg | -
6-Phosphogluconolactonase | 6-phospho-D-glucono-1,5-lactone + H2O => 6-Phospho-D-gluconate + H+ | cytosol | 3.1.1.31 | 526969.3.2897_32.peg | -
Phosphogluconate Dehydrogenase | 6-Phospho-D-gluconate + NADP+ => CO2 + NADPH + D-ribulose 5-phosphate(2-) | cytosol | 1.1.1.351, 1.1.1.44 | 526969.3.1909_18.peg or 526969.3.3200_18.peg | -
Ribulose 5-Phosphate 3-Epimerase | D-ribulose 5-phosphate(2-) <=> D-xylulose 5-phosphate(2-) | cytosol | 5.1.3.1 | (WP_000589974.1 or BCERE0011_RS18360) or (WP_000869418.1 or BCERE0011_RS05695) | -
Ribose-5-Phosphate Isomerase | alpha-D-Ribose 5-phosphate <=> D-ribulose 5-phosphate(2-) | cytosol | 5.3.1.6 | 526969.3.2445_39.peg or 526969.3.5079_40.peg | -
glucose 6-phosphate dehydrogenase | D-Glucose 6-phosphate + NADP+ => 6-phospho-D-glucono-1,5-lactone + H+ + NADPH | cytosol | - | 526969.3.3198_46.peg | -
beta-D-Glucose:NAD+ 1-oxoreductase | beta D-glucose + NAD+ <=> Gluconolactone + H+ + NADH | cytosol | 1.1.1.47 | 526969.3.3879_16.peg or 526969.3.4515_16.peg | -
D-Glucono-1,5-lactone lactonohydrolase | Gluconolactone + H2O <=> D-gluconate + H+ | cytosol | 3.1.1.17 | BCERE0011_RS11975 | -
gluconokinase | ATP + D-gluconate => 6-Phospho-D-gluconate + ADP + H+ | cytosol | 2.7.1.12 | (BCERE0011_RS14885 or BCERE0011_RS10485) or (BCERE0011_RS14885 or BCERE0011_RS10485) | -
beta-D-Glucose:NADP+ 1-oxoreductase | beta D-glucose + NADP+ <=> Gluconolactone + H+ + NADPH | cytosol | 1.1.1.47 | 526969.3.3879_16.peg or 526969.3.4515_16.peg | -
Phosphopentomutase | alpha-D-Ribose 1-phosphate <=> alpha-D-Ribose 5-phosphate | cytosol | 5.4.2.-, 5.4.2.2, 5.4.2.7 | (WP_001046079.1 or BCERE0011_RS19140) or (BCERE0011_RS10345 or WP_000902142.1) | -
Phosphoribosylpyrophosphate Synthetase | ATP + alpha-D-Ribose 5-phosphate <=> AMP + H+ + 5-Phospho-alpha-D-ribose 1-diphosphate | cytosol | 2.7.6.1 | WP_000107420.1 or BCERE0011_RS00240 | -
Ribokinase | ATP + D-ribose => ADP + H+ + alpha-D-Ribose 5-phosphate | cytosol | 2.7.1.15 | BCERE0011_RS03075 or WP_001132860.1 | -
D-Ribulokinase | ATP + D-ribulose => ADP + H+ + D-ribulose 5-phosphate(2-) | cytosol | 2.7.1.47 | BCERE0011_RS01415 or WP_001056105.1 | -

Genes: BCERE0011_RS03075, WP_001132860.1, BCERE0011_RS09150, BCERE0011_RS25670, BCERE0011_RS11975, 526969.3.3198_46.peg, 526969.3.1909_18.peg, 526969.3.3200_18.peg, BCERE0011_RS14885, BCERE0011_RS10485, 526969.3.3879_16.peg, 526969.3.4515_16.peg, BCERE0011_RS22385, WP_000148218.1, BCERE0011_RS00050, BCERE0011_RS00045, 526969.3.2897_32.peg, WP_001046079.1, BCERE0011_RS19140, BCERE0011_RS10345, WP_000902142.1, WP_000107420.1, BCERE0011_RS00240, BCERE0011_RS01415, WP_001056105.1, WP_000589974.1, BCERE0011_RS18360, WP_000869418.1, BCERE0011_RS05695, 526969.3.2445_39.peg, 526969.3.5079_40.peg, 526969.3.293_41.peg, 526969.3.3201_41.peg, WP_000366452.1, 526969.3.3199_42.peg, 526969.3.3442_42.peg